One subsystem of 571.706 (emmamglass/ProbioticsAndWomensHealth), a genome-scale metabolic model of Klebsiella oxytoca: 43 reactions and 71 genes.
The model file names no subsystems; reactions are grouped by the subsystem or pathway that their identifiers have in BiGG, VMH, KEGG or MetaCyc, so a group may be only a fragment of its pathway.
Gene identifiers with a prefix, such as sod:Sant_3091, appear to be sequence matches in KEGG and can belong to other species.

1. 1-Pyrroline-4-hydroxy-2-carboxylate aminohydrolase (decyclizing), EC 3.5.4.22
   2,5-Dioxopentanoate + NH3 => 1-Pyrroline-4-hydroxy-2-carboxylate + H2O + H+  (cytosol)
   Genes: sod:Sant_3091 or rmr:Rmar_0494 or beo:BEH_14560 or bfw:B5J99_01690

2. 2-N-acetyl-L-ornithine amidohydrolase, EC 3.5.1.14, 3.5.1.16
   N-Acetylornithine + H2O <=> Ornithine + Acetate  (cytosol)
   Genes: koe:A225_0111 or koe:A225_2720

3. N-acetyl-L-citrulline amidohydrolase, EC 3.5.1.16
   N-Acetyl-L-citrulline + H2O <=> Citrulline + Acetate  (cytosol)
   Genes: koe:A225_0111 or koe:A225_2720

4. Ornithine Decarboxylase, EC 4.1.1.17
   Ornithine + H+ => CO2 + Putrescine  (cytosol)
   Genes: kox:KOX_02775

5. Acetyl-Coa:Putrescine N-Acetyltransferase, EC 2.3.1.57
   Putrescine + Acetyl-CoA => N-Acetylputrescine + CoA + H+  (cytosol)
   Genes: afs:AFR_02185 or sje:AAV35_000985 or nac:AQV86_03820 or klw:DA718_13540 or clo:HMPREF0868_0126 or bmh:BMWSH_1504 or hdl:HALDL1_16270

6. N-Acetylputrescine:oxygen, EC 1.4.3.4
   H2O + O2 + N-Acetylputrescine => N4-Acetylaminobutanal + NH3 + H2O2  (cytosol)
   Genes: pdr:H681_20780

7. glutamate putrescine ligase, EC 6.3.1.11
   ATP + L-Glutamate + Putrescine => gamma-L-Glutamylputrescine + ADP + Phosphate + H+  (cytosol)
   Genes: kox:KOX_16935

8. rxn05124, EC 1.4.3.-, 1.4.3.M3
   H2O + O2 + gamma-L-Glutamylputrescine => gamma-glutamyl-gamma-butyraldehyde + NH3 + H2O2  (cytosol)
   Genes: bac:BamMC406_5161 or koc:AB185_25220

9. rxn05126, EC 1.2.1.-
   H2O + NAD + gamma-glutamyl-gamma-butyraldehyde <=> gamma-Glutamyl-GABA + NADH + 2 H+  (cytosol)
   Genes: kom:HR38_15440

10. gamma-glutamyl-gamma aminobutyric acid dehydrogenase, EC 1.2.1.-
   H2O + NADP + gamma-glutamyl-gamma-butyraldehyde <=> NADPH + 2 H+ + gamma-Glutamyl-GABA  (cytosol)
   Genes: kom:HR38_15440

11. 4-(Glutamylamino)butanoate amidohydrolase, EC 3.5.1.94
   H2O + gamma-Glutamyl-GABA <=> L-Glutamate + GABA  (cytosol)
   Genes: kok:KONIH1_10930

12. Amino-Acid N-Acetyltransferase, EC 2.3.1.1
   Acetyl-CoA + L-Glutamate => CoA + N-Acetyl-L-glutamate + H+  (cytosol)
   Genes: dsy:DSY1415 or nth:Nther_2394 or lse:F1C12_16215 or spri:SPRI_3396 or soi:I872_01390 or alus:STSP2_02017 or tal:Thal_1247 or kox:KOX_01560

13. ACETYLGLUTKIN-RXN, EC 2.7.2.8
   ATP + N-Acetyl-L-glutamate <=> n-acetylglutamyl-phosphate + ADP  (cytosol)
   Genes: koc:AB185_06430

14. N-Acetyl-G-Glutamyl-Phosphate Reductase, Irreversible, Mitochondrial, EC 1.2.1.38
   NADPH + H+ + n-acetylglutamyl-phosphate <=> NADP + Phosphate + 2-Acetamido-5-oxopentanoate  (cytosol)
   Genes: koc:AB185_06435

15. 2-N-acetyl-L-ornithine:2-oxoglutarate 5-aminotransferase, EC 2.6.1.11
   2-Oxoglutarate + N-Acetylornithine <=> 2-Acetamido-5-oxopentanoate + L-Glutamate  (cytosol)
   Genes: koe:A225_5366

16. L-erythro-4-Hydroxyglutamate:2-oxoglutarate aminotransferase, EC 2.6.1.1, 2.6.1.23
   (2S,4R)-2-amino-4-hydroxypentanedioate + 2-Oxoglutarate <=> (2R)-2-hydroxy-4-oxopentanedioate + L-Glutamate  (cytosol)
   Genes: koe:A225_2118 or kom:HR38_14620

17. ATP-L-glutamate 5-phosphotransferase, EC 2.7.2.11
   ATP + L-Glutamate <=> ADP + L-Glutamyl 5-phosphate  (cytosol)
   Genes: kox:KOX_12060

18. Glutamate-5-Semialdehyde Dehydrogenase, Glyoxysome, EC 1.2.1.41
   L-Glutamyl 5-phosphate + NADPH + H+ => L-Glutamate5-semialdehyde + NADP + Phosphate  (cytosol)
   Genes: kox:KOX_12055

19. L-Glutamate 5-semialdehyde:NAD+ oxidoreductase, EC 1.2.1.88, 1.5.1.12
   H2O + NAD + L-Glutamate5-semialdehyde <=> NADH + L-Glutamate + 2 H+  (cytosol)
   Genes: koc:AB185_25115

20. N-Succinyl-L-Glutamate Amidohydrolase, EC 3.5.1.96
   N-Succinyl-L-glutamate + H2O <=> L-Glutamate + Succinate  (cytosol)
   Genes: koc:AB185_24040

21. N2-Succinyl-L-Ornithine:2-Oxoglutarate 5-Aminotransferase, EC 2.6.1.13, 2.6.1.81
   2-Oxoglutarate + N2-Succinyl-L-ornithine <=> N-Succinyl-L-glutamate 5-semialdehyde + L-Glutamate  (cytosol)
   Genes: kox:KOX_18140

22. putrescine:2-oxoglutarate aminotransferase, EC 2.6.1.29, 2.6.1.82
   2-Oxoglutarate + Putrescine <=> L-Glutamate + 4-Aminobutanal  (cytosol)
   Genes: klw:DA718_03790

23. 1-pyrroline dehydrogenase, EC 1.2.1.-, 1.2.1.19, 1.2.1.3
   4-Aminobutanal + H2O + NAD <=> NADH + 2 H+ + GABA  (cytosol)
   Genes: kll:BJF97_13955

24. N-Succinyl-L-Glutamate 5-Semialdehyde:Nad+ Oxidoreductase, EC 1.2.1.-, 1.2.1.71
   H2O + NAD + N-Succinyl-L-glutamate 5-semialdehyde <=> NADH + 2 H+ + N-Succinyl-L-glutamate  (cytosol)
   Genes: koc:AB185_24050

25. L-Ornithine Ammonia-Lyase (Cyclizing; L-Proline-Forming), EC 4.3.1.12
   Ornithine => L-Proline + NH3  (cytosol)
   Genes: car:cauri_1343 or lib:E4T55_13080

26. 1-pyrroline-5-carboxylate reductase, EC 1.5.1.2
   L-Proline + NADP <=> 1-Pyrroline-5-carboxylate + NADPH + 2 H+  (cytosol)
   Genes: aka:TKWG_11425 or koe:A225_3074 or fpla:A4U99_07255 or rah:Rahaq_1905 or kox:KOX_12395

27. 1-pyrroline-5-carboxylate reductase, EC 1.5.1.2
   NAD + L-Proline <=> NADH + 2 H+ + 1-Pyrroline-5-carboxylate  (cytosol)
   Genes: aka:TKWG_11425 or koe:A225_3074 or fpla:A4U99_07255 or rah:Rahaq_1905 or kox:KOX_12395

28. Proline Racemase, EC 5.1.1.4
   L-Proline => D-Proline  (cytosol)
   Genes: hdi:HDIA_0807

29. Carbamoyl-phosphate:L-ornithine carbamoyltransferase, EC 2.1.3.3
   Ornithine + Carbamoylphosphate => Phosphate + H+ + Citrulline  (cytosol)
   Genes: kox:KOX_09300

30. Creatinine iminohydrolase, EC 3.5.4.1, 3.5.4.21
   Creatinine + H2O + H+ <=> N-Methylhydantoin + NH3  (cytosol)
   Genes: kox:KOX_04555 or kox:KOX_14050

31. 4-Guanidinobutanamide amidohydrolase, EC 3.5.1.4
   4-Guanidinobutanamide + H2O => NH3 + 4-Guanidinobutanoate  (cytosol)
   Genes: kll:BJF97_04110 or mvq:MYVA_1393 or lagg:B0E33_10030 or koc:AB185_28430 or lxl:KDY119_03100

32. 4-Guanidinobutanoate amidinohydrolase, EC 3.5.3.7
   4-Guanidinobutanoate + H2O => Urea + GABA  (cytosol)
   Genes: koe:A225_4490 or sply:Q5A_008055

33. Urea:carbon-dioxide ligase (ADP-forming), EC 6.3.4.6
   ATP + Urea + H2CO3 <=> ADP + Phosphate + H+ + Allophanate  (cytosol)
   Genes: kox:KOX_20285 or hadh:FRZ61_06650

34. Urea-1-carboxylate amidohydrolase, EC 3.5.1.54
   Allophanate + H2O + 3 H+ => 2 CO2 + 2 NH3  (cytosol)
   Genes: ndp:E2C04_14660 or rle:pRL100433 or kok:KONIH1_14380

35. HPROa, EC 1.5.1.2
   trans-4-Hydroxy-L-proline + NAD <=> 3-Hydroxy-L-1-pyrroline-5-carboxylate + NADH + 2 H+  (cytosol)
   Genes: aka:TKWG_11425 or koe:A225_3074 or fpla:A4U99_07255 or rah:Rahaq_1905 or kox:KOX_12395

36. L-hydroxyproline dehydrogenase (NADP), EC 1.5.1.2
   NADP + trans-4-Hydroxy-L-proline <=> NADPH + 2 H+ + 3-Hydroxy-L-1-pyrroline-5-carboxylate  (cytosol)
   Genes: aka:TKWG_11425 or koe:A225_3074 or fpla:A4U99_07255 or rah:Rahaq_1905 or kox:KOX_12395

37. ARGININE-DEIMINASE-RXN, EC 3.5.3.6
   L-Arginine + H2O => NH3 + Citrulline  (cytosol)
   Genes: koc:AB185_21355 or pgn:PGN_0331

38. ARGDC, EC 4.1.1.19
   L-Arginine + H+ <=> Agmatine + CO2  (cytosol)
   Genes: kox:KOX_02635

39. Agmatinase, EC 3.5.3.11
   H2O + Agmatine => Urea + Putrescine  (cytosol)
   Genes: kox:KOX_02630

40. Succinyl-Coa:L-Arginine N2-Succinyltransferase, EC 2.3.1.109
   L-Arginine + Succinyl-CoA => N2-Succinyl-L-arginine + CoA + H+  (cytosol)
   Genes: kox:KOX_18145

41. N2-Succinyl-L-Arginine Iminohydrolase (Decarboxylating), EC 2.6.1.69, 3.5.3.23
   2 H2O + 2 H+ + N2-Succinyl-L-arginine => N2-Succinyl-L-ornithine + CO2 + 2 NH3  (cytosol)
   Genes: kox:KOX_18155

42. L-erythro-4-Hydroxyglutamate:NAD+ oxidoreductase, EC 1.5.1.12, 1.5.99.8
   4-Hydroxy-L-glutamate + NADH + 2 H+ <=> L-4-Hydroxyglutamatesemialdehyde + H2O + NAD  (cytosol)
   Genes: koc:AB185_25115

43. carbamoyl-phosphate:N2-acetyl-L-ornithine carbamoyltransferase, EC 2.1.3.9
   Carbamoylphosphate + N-Acetylornithine => N-Acetyl-L-citrulline + Phosphate + H+  (cytosol)
   Genes: bpo:BP951000_0722

Genes: dsy:DSY1415, nth:Nther_2394, lse:F1C12_16215, spri:SPRI_3396, soi:I872_01390, alus:STSP2_02017, tal:Thal_1247, kox:KOX_01560, afs:AFR_02185, sje:AAV35_000985, nac:AQV86_03820, klw:DA718_13540, clo:HMPREF0868_0126, bmh:BMWSH_1504, hdl:HALDL1_16270, ndp:E2C04_14660, rle:pRL100433, kok:KONIH1_14380, sod:Sant_3091, rmr:Rmar_0494, beo:BEH_14560, bfw:B5J99_01690, koe:A225_0111, koe:A225_2720, kox:KOX_04555, kox:KOX_14050, koe:A225_4490, sply:Q5A_008055, kll:BJF97_04110, mvq:MYVA_1393, lagg:B0E33_10030, koc:AB185_28430, lxl:KDY119_03100, aka:TKWG_11425, koe:A225_3074, fpla:A4U99_07255, rah:Rahaq_1905, kox:KOX_12395, koc:AB185_21355, pgn:PGN_0331, kox:KOX_02775, koe:A225_2118, kom:HR38_14620, kox:KOX_20285, hadh:FRZ61_06650, kox:KOX_12055, kox:KOX_12060, car:cauri_1343, lib:E4T55_13080, koc:AB185_06430, kox:KOX_02635, kox:KOX_18145, koe:A225_5366, koc:AB185_24040, kox:KOX_18155, pdr:H681_20780, kox:KOX_16935, koc:AB185_06435, hdi:HDIA_0807, kox:KOX_02630, kox:KOX_18140, bac:BamMC406_5161, koc:AB185_25220, koc:AB185_24050, kox:KOX_09300, kll:BJF97_13955, klw:DA718_03790, koc:AB185_25115, kom:HR38_15440, kok:KONIH1_10930, bpo:BP951000_0722

Subsystem: Arginine and proline metabolism